# Biosynthesis of secondary metabolites - Cicer arietinum (chickpea) (part 4 of 5)
KEGG pathway cam01110
Organism: Cicer arietinum (chickpea) (Eukaryotes > Plants > Eudicots > Pea family)
Derived from the reference map by orthology, which does not show that the pathway is active here.

Further reactions
- 2-Oxoglutarate <=> Succinyl-CoA. 2-Oxoglutarate + CoA + NAD+ <=> Succinyl-CoA + CO2 + NADH + H+ (R08549, EC 1.2.1.105). Catalysed by 2-oxoglutarate dehydrogenase E1 component: 101492202, 101512380; dihydrolipoyl dehydrogenase: 101489871, 101491485, 101506895; 2-oxoglutarate dehydrogenase E2 component (dihydrolipoamide succinyltransferase): 101509571.
- L-Glutamate <=> L-Glutamyl 5-phosphate. ATP + L-Glutamate <=> ADP + L-Glutamyl 5-phosphate (R00239, EC 2.7.2.11). Catalysed by delta-1-pyrroline-5-carboxylate synthetase: 101490622, 101499756, P5CS (101512568).
- L-Glutamate <=> N-Acetyl-L-glutamate. Acetyl-CoA + L-Glutamate <=> CoA + N-Acetyl-L-glutamate (R00259, EC 2.3.1.1). Catalysed by glutamate N-acetyltransferase / amino-acid N-acetyltransferase: 101501894; amino-acid N-acetyltransferase: 101489253.
- N-Acetyl-L-glutamate <=> N-Acetyl-L-glutamate 5-phosphate. ATP + N-Acetyl-L-glutamate <=> ADP + N-Acetyl-L-glutamate 5-phosphate (R02649, EC 2.7.2.8). Catalysed by acetylglutamate kinase: 101502147.
- Uroporphyrinogen I <=> Coproporphyrinogen I. Uroporphyrinogen I <=> Coproporphyrinogen I + 4 CO2 (R04972, EC 4.1.1.37). Catalysed by uroporphyrinogen decarboxylase: 101490067, 101496596.
- Coproporphyrinogen III <=> Coproporphyrin III. Coproporphyrinogen III + 3 Oxygen <=> Coproporphyrin III + 3 Hydrogen peroxide (R04178, EC 1.3.3.15). Catalysed by protoporphyrinogen/coproporphyrinogen III oxidase: 101499361, 101514774.
- Protoporphyrin <=> Magnesium protoporphyrin. ATP + Protoporphyrin + Magnesium cation + H2O <=> ADP + Orthophosphate + Magnesium protoporphyrin + 2 H+ (R03877, EC 6.6.1.1). Catalysed by magnesium chelatase subunit H: 101510886; magnesium chelatase subunit D: 101492208; magnesium chelatase subunit I: 101494512, 101500023.
- Magnesium protoporphyrin <=> Magnesium protoporphyrin monomethyl ester. S-Adenosyl-L-methionine + Magnesium protoporphyrin <=> S-Adenosyl-L-homocysteine + Magnesium protoporphyrin monomethyl ester (R04237, EC 2.1.1.11). Catalysed by magnesium-protoporphyrin O-methyltransferase: 101499084.
- Magnesium protoporphyrin monomethyl ester <=> 13(1)-Hydroxy-magnesium-protoporphyrin IX 13-monomethyl ester. Magnesium protoporphyrin monomethyl ester + NADPH + H+ + Oxygen <=> 13(1)-Hydroxy-magnesium-protoporphyrin IX 13-monomethyl ester + NADP+ + H2O (R06265, EC 1.14.13.81). Catalysed by magnesium-protoporphyrin IX monomethyl ester (oxidative) cyclase: 101494559.
- 13(1)-Hydroxy-magnesium-protoporphyrin IX 13-monomethyl ester <=> 13(1)-Oxo-magnesium-protoporphyrin IX 13-monomethyl ester. 13(1)-Hydroxy-magnesium-protoporphyrin IX 13-monomethyl ester + NADPH + H+ + Oxygen <=> 13(1)-Oxo-magnesium-protoporphyrin IX 13-monomethyl ester + NADP+ + 2 H2O (R06266, EC 1.14.13.81). Catalysed by magnesium-protoporphyrin IX monomethyl ester (oxidative) cyclase: 101494559.
- 13(1)-Oxo-magnesium-protoporphyrin IX 13-monomethyl ester <=> Divinylprotochlorophyllide. 13(1)-Oxo-magnesium-protoporphyrin IX 13-monomethyl ester + NADPH + H+ + Oxygen <=> Divinylprotochlorophyllide + NADP+ + 2 H2O (R06267, EC 1.14.13.81). Catalysed by magnesium-protoporphyrin IX monomethyl ester (oxidative) cyclase: 101494559.
- Heme <=> Heme O. Heme + H2O + trans,trans-Farnesyl diphosphate <=> Heme O + Diphosphate (R07411, EC 2.5.1.141). Catalysed by heme o synthase: 101511427.
- Heme O <=> Heme A. Heme O + H2O + 2 Acceptor <=> Heme A + 2 Reduced acceptor (R07412, EC 1.17.99.9). Catalysed by heme a synthase: 101495733.
- Heme <=> Biliverdin. Heme + 6 Reduced ferredoxin + 3 Oxygen + 6 H+ <=> Biliverdin + Fe2+ + CO + 6 Oxidized ferredoxin + 3 H2O (R11579, EC 1.14.15.20). Catalysed by heme oxygenase (biliverdin-producing, ferredoxin): 101488729, 101492506.
- 3-Phospho-D-glycerate <=> 3-Phospho-D-glyceroyl phosphate. ATP + 3-Phospho-D-glycerate <=> ADP + 3-Phospho-D-glyceroyl phosphate (R01512, EC 2.7.2.3). Catalysed by phosphoglycerate kinase: 101504483, 101506568, 101506903.
- 3-Phospho-D-glycerate <=> 3-Phosphonooxypyruvate. 3-Phospho-D-glycerate + NAD+ <=> 3-Phosphonooxypyruvate + NADH + H+ (R01513, EC 1.1.1.95). Catalysed by D-3-phosphoglycerate dehydrogenase / 2-oxoglutarate reductase: 101506228, 101513477.
- L-Serine <=> Pyruvate. L-Serine <=> Pyruvate + Ammonia (R00220, EC 4.3.1.19). Catalysed by threonine dehydratase: 101494789, 101508349, 101512071.
- L-Serine <=> O-Phospho-L-serine. O-Phospho-L-serine + H2O <=> L-Serine + Orthophosphate (R00582, EC 3.1.3.3). Catalysed by phosphoserine phosphatase: 101498281.
- O-Phospho-L-serine <=> 3-Phosphonooxypyruvate. O-Phospho-L-serine + 2-Oxoglutarate <=> 3-Phosphonooxypyruvate + L-Glutamate (R04173, EC 2.6.1.52). Catalysed by phosphoserine aminotransferase: 101492152, 101514196.
- L-Cystathionine <=> L-Homocysteine. L-Cystathionine + H2O <=> L-Homocysteine + Ammonia + Pyruvate (R01286, EC 4.4.1.13). Catalysed by cysteine-S-conjugate beta-lyase: 101495762.
- 2-(2'-Methylthio)ethylmalic acid <=> 3-(2'-Methylthio)ethylmalic acid (R08620, EC 4.2.1.170). Catalysed by 3-isopropylmalate/(R)-2-methylmalate dehydratase large subunit: 101494361, 101504264.
- 2-Oxo-5-methylthiopentanoic acid <=> Homomethionine. 2-Oxo-5-methylthiopentanoic acid + L-Amino acid <=> Homomethionine + 2-Oxo acid (R08622, EC 2.6.1.-). Catalysed by branched-chain amino acid aminotransferase: 101491461, 101496337, 101498090, 101498640, 101510007.
- 4-Methylthiobutylthiohydroximate <=> 3-Methylthiopropyl-desulfoglucosinolate. 4-Methylthiobutylthiohydroximate + UDP-glucose <=> 3-Methylthiopropyl-desulfoglucosinolate + UDP (R08668, EC 2.4.1.195). Catalysed by N-hydroxythioamide S-beta-glucosyltransferase: 101500102.
- L-Homocysteine <=> L-Methionine. 5-Methyltetrahydropteroyltri-L-glutamate + L-Homocysteine <=> Tetrahydropteroyltri-L-glutamate + L-Methionine (R04405, EC 2.1.1.14). Catalysed by 5-methyltetrahydropteroyltriglutamate--homocysteine methyltransferase: 101490782, 101497095, 101500594.
- L-Homocysteine <=> L-Methionine. S-Methyl-L-methionine + L-Homocysteine <=> 2 L-Methionine (R11063, EC 2.1.1.10). Catalysed by homocysteine S-methyltransferase: 101508323, 101508973, 101513890.
- 2-Phospho-D-glycerate <=> Phosphoenolpyruvate. 2-Phospho-D-glycerate <=> Phosphoenolpyruvate + H2O (R00658, EC 4.2.1.11). Catalysed by enolase 1/2/3: 101489467, 101497047, 101499647, 101509171.
- 2-Phospho-D-glycerate <=> 3-Phospho-D-glycerate (R01518, EC 5.4.2.11, 5.4.2.12). Catalysed by 2,3-bisphosphoglycerate-dependent phosphoglycerate mutase: 101500018, 101512537; 2,3-bisphosphoglycerate-independent phosphoglycerate mutase: 101512802; 2,3-bisphosphoglycerate-dependent phosphoglycerate mutase: 101509667, 101509990.
- Ammonia <=> L-Glutamine. L-Glutamine + H2O <=> L-Glutamate + Ammonia (R00256, EC 6.3.5.5). Catalysed by carbamoyl-phosphate synthase large subunit: 101495698; carbamoyl-phosphate synthase small subunit: 101502770.
- L-Proline <=> (S)-1-Pyrroline-5-carboxylate. L-Proline + NAD+ <=> (S)-1-Pyrroline-5-carboxylate + NADH + H+ (R01248, EC 1.5.1.2). Catalysed by pyrroline-5-carboxylate reductase: 101508633.
- L-Proline <=> (S)-1-Pyrroline-5-carboxylate. L-Proline + NADP+ <=> (S)-1-Pyrroline-5-carboxylate + NADPH + H+ (R01251, EC 1.5.1.2). Catalysed by pyrroline-5-carboxylate reductase: 101508633.
- L-Proline <=> (S)-1-Pyrroline-5-carboxylate. L-Proline + Quinone <=> (S)-1-Pyrroline-5-carboxylate + Hydroquinone (R01253, EC 1.5.5.2). Catalysed by proline dehydrogenase: 101492274, 101497224, 101498535.
- ATP + Glycerol <=> ADP + sn-Glycerol 3-phosphate (R00847, EC 2.7.1.30). Catalysed by glycerol kinase: 101499194.
- Links sn-Glycerol 3-phosphate and Glycerol. sn-Glycerol 3-phosphate + H2O <=> Glycerol + Orthophosphate (R00841, EC 3.1.3.21). Catalysed by (DL)-glycerol-3-phosphatase: 101495817.
- ADP <=> ATP. ATP + H2O <=> ADP + Orthophosphate (R00086, EC 3.6.1.15, 3.6.1.5). Catalysed by apyrase: 101497346; nucleoside-triphosphatase: 101498470; apyrase: 101494121, 101498578, 101499461.
- Links 1-Acylglycerol and Glycerol. 1-Acylglycerol + H2O <=> Glycerol + Fatty acid (R01351, EC 3.1.1.23). Catalysed by acylglycerol lipase: 101491548, 101494347, 101496529, 101515452.
- Links D-Glyceraldehyde and D-Glycerate. D-Glyceraldehyde + NAD+ + H2O <=> D-Glycerate + NADH + H+ (R01752, EC 1.2.1.3). Catalysed by aldehyde dehydrogenase (NAD+): 101490532, 101491914, 101492709, 101497113, 101505038, 101510937, 101511680, 101511819, 101515558; aldehyde dehydrogenase family 7 member A1: 101513733.
- Links Triacylglycerol and 1,2-Diacyl-sn-glycerol. Triacylglycerol + H2O <=> 1,2-Diacyl-sn-glycerol + Fatty acid (R02250, EC 3.1.1.3). Catalysed by TAG lipase / steryl ester hydrolase / phospholipase A2 / LPA acyltransferase: 101509590, 101513886.
- 1,2-Diacyl-sn-glycerol <=> Phosphatidate. Phosphatidate + H2O <=> 1,2-Diacyl-sn-glycerol + Orthophosphate (R02239, EC 3.1.3.4). Catalysed by phosphatidate phosphatase LPIN: 101490614, 101497054, 101502844; diacylglycerol diphosphate phosphatase / phosphatidate phosphatase: 101493168, 101504504, 101508448, 101508974.
- Phosphatidylserine <=> Phosphatidylethanolamine. Phosphatidylserine <=> Phosphatidylethanolamine + CO2 (R02055, EC 4.1.1.65). Catalysed by phosphatidylserine decarboxylase: 101504195, 101507245.
- Phosphatidylethanolamine <=> Phosphatidate. Phosphatidylethanolamine + H2O <=> Ethanolamine + Phosphatidate (R02051, EC 3.1.4.4). Catalysed by phospholipase D3/4: 101513705.
- Phosphatidate <=> CDP-diacylglycerol. CTP + Phosphatidate <=> Diphosphate + CDP-diacylglycerol (R01799, EC 2.7.7.41). Catalysed by phosphatidate cytidylyltransferase: 101491601, 101497754, 101514423.
- Phosphatidylcholine <=> Phosphatidate. Phosphatidylcholine + H2O <=> Phosphatidate + Choline (R01310, EC 3.1.4.4). Catalysed by phospholipase D3/4: 101513705.
- Phosphatidate <=> 1-Acyl-sn-glycerol 3-phosphate. Phosphatidate + CoA <=> 1-Acyl-sn-glycerol 3-phosphate + Acyl-CoA (R02241, EC 2.3.1.51). Catalysed by 1-acyl-sn-glycerol-3-phosphate acyltransferase: 101499039; lysocardiolipin and lysophospholipid acyltransferase: 101491386, 101501501; lysophospholipid acyltransferase: 101508339; lysophosphatidic acid acyltransferase / lysophosphatidylinositol acyltransferase: 101490572, 101492667, 101495814, 101514758; TAG lipase / steryl ester hydrolase / phospholipase A2 / LPA acyltransferase: 101509590, 101513886.
- Phosphatidylcholine <=> 1,2-Diacyl-sn-glycerol. Phosphatidylcholine + H2O <=> 1,2-Diacyl-sn-glycerol + Choline phosphate (R01312, EC 3.1.4.3). Catalysed by phospholipase C: 101493529, 101499462, 101506101.
- 1,2-Diacyl-sn-glycerol <=> Phosphatidate. ATP + 1,2-Diacyl-sn-glycerol <=> ADP + Phosphatidate (R02240, EC 2.7.1.107). Catalysed by diacylglycerol kinase (ATP): 101491290, 101494999, 101497136, 101500556, 101509773, 101510627, 101510741.
- Links 1,2-Diacyl-sn-glycerol and Triacylglycerol. Phospholipid + 1,2-Diacyl-sn-glycerol <=> Lysophospholipid + Triacylglycerol (R05333, EC 2.3.1.158). Catalysed by phospholipid:diacylglycerol acyltransferase: 101497807, 101499408, 101505056.
- Links Triacylglycerol and 1,2-Diacyl-sn-glycerol. Triacylglycerol + CoA <=> 1,2-Diacyl-sn-glycerol + Acyl-CoA (R02251, EC 2.3.1.20). Catalysed by diacylglycerol O-acyltransferase 1: 101497785, 101507886; diacylglycerol O-acyltransferase 2, plant: 101501115, 101501428, 101507992; diacylglycerol O-acyltransferase 3, plant: 105852459; diacylglycerol/phytol O-acyltransferase: 101491120, 101499765.
- Links 1,2-Diacyl-sn-glycerol and Sulfoquinovosyldiacylglycerol. UDP-6-sulfoquinovose + 1,2-Diacyl-sn-glycerol <=> Sulfoquinovosyldiacylglycerol + UDP (R06867). Catalysed by sulfoquinovosyltransferase: 101492791, 101504449.
- Phosphatidylcholine <=> (9Z,12Z,15Z)-Octadecatrienoic acid. Phosphatidylcholine + H2O <=> 1-Acyl-sn-glycero-3-phosphocholine + (9Z,12Z,15Z)-Octadecatrienoic acid (R07859, EC 3.1.1.4). Catalysed by secretory phospholipase A2: 101508624, 105852244; TAG lipase / steryl ester hydrolase / phospholipase A2 / LPA acyltransferase: 101509590, 101513886.
- Phosphatidylcholine <=> (9Z,12Z,15Z)-Octadecatrienoic acid. Phosphatidylcholine + H2O <=> 2-Acyl-sn-glycero-3-phosphocholine + (9Z,12Z,15Z)-Octadecatrienoic acid (R07860, EC 3.1.1.32). Catalysed by phospholipase A1: 101496399, 101508836; phospholipase A1: 101488841, 101504088.
- Phosphatidylethanolamine <=> 1,2-Diacyl-sn-glycerol. Phosphatidylethanolamine + H2O <=> 1,2-Diacyl-sn-glycerol + Ethanolamine phosphate (R02052, EC 3.1.4.3). Catalysed by phospholipase C: 101493529, 101499462, 101506101.
- Phosphatidyl-N-methylethanolamine <=> Phosphatidyl-N-dimethylethanolamine. S-Adenosyl-L-methionine + Phosphatidyl-N-methylethanolamine <=> S-Adenosyl-L-homocysteine + Phosphatidyl-N-dimethylethanolamine (R03424, EC 2.1.1.71). Catalysed by phosphatidyl-N-methylethanolamine N-methyltransferase: 101511698.
- Phosphatidyl-N-dimethylethanolamine <=> Phosphatidylcholine. S-Adenosyl-L-methionine + Phosphatidyl-N-dimethylethanolamine <=> S-Adenosyl-L-homocysteine + Phosphatidylcholine (R01320, EC 2.1.1.71). Catalysed by phosphatidyl-N-methylethanolamine N-methyltransferase: 101511698.
- Phosphatidylethanolamine <=> 1,2-Diacyl-sn-glycerol. CDP-ethanolamine + 1,2-Diacyl-sn-glycerol <=> CMP + Phosphatidylethanolamine (R02057, EC 2.7.8.1). Catalysed by ethanolaminephosphotransferase: 101503325, 101512358, 101513797.
- Phosphatidylserine <=> Phosphatidylethanolamine. Phosphatidylethanolamine + L-Serine <=> Phosphatidylserine + Ethanolamine (R07376, EC 2.7.8.29). Catalysed by phosphatidylserine synthase 2: 101502644.
- ADP <=> ATP. ATP + NDP <=> ADP + Nucleoside triphosphate (R00331, EC 2.7.4.6). Catalysed by nucleoside-diphosphate kinase: 101491753, 101511116.
- L-Ornithine <=> L-Glutamate 5-semialdehyde. L-Ornithine + 2-Oxoglutarate <=> L-Glutamate 5-semialdehyde + L-Glutamate (R00667, EC 2.6.1.13). Catalysed by ornithine--oxo-acid transaminase: 101505244.
- L-Glutamate 5-semialdehyde <=> L-Glutamyl 5-phosphate. L-Glutamate 5-semialdehyde + Orthophosphate + NADP+ <=> L-Glutamyl 5-phosphate + NADPH + H+ (R03313, EC 1.2.1.41). Catalysed by delta-1-pyrroline-5-carboxylate synthetase: 101490622, 101499756, P5CS.
- N-Acetyl-L-glutamate 5-semialdehyde <=> N-Acetyl-L-glutamate 5-phosphate. N-Acetyl-L-glutamate 5-semialdehyde + Orthophosphate + NADP+ <=> N-Acetyl-L-glutamate 5-phosphate + NADPH + H+ (R03443, EC 1.2.1.38). Catalysed by N-acetyl-gamma-glutamyl-phosphate reductase: 101514584.
- L-Ornithine <=> Putrescine. L-Ornithine <=> Putrescine + CO2 (R00670, EC 4.1.1.17). Catalysed by ornithine decarboxylase: 101494284.
- N-Methylputrescine <=> 1-Methylpyrrolinium. N-Methylputrescine + Oxygen + H+ <=> 1-Methylpyrrolinium + Hydrogen peroxide + Ammonia (R04027, EC 1.4.3.21). Catalysed by primary-amine oxidase: 101491487, 101491799, 101494680, 101494998, 101507021, 101507416, 101511923, 101512543.
- S-Adenosylmethioninamine + Putrescine <=> Spermidine. S-Adenosylmethioninamine + Putrescine <=> 5'-Methylthioadenosine + Spermidine (R01920, EC 2.5.1.16). Catalysed by spermidine synthase: 101492874, 101493259, 101503750, 101504748, 101506868.
- sn-Glycerol 3-phosphate <=> Glycerone phosphate. sn-Glycerol 3-phosphate + NAD+ <=> Glycerone phosphate + NADH + H+ (R00842, EC 1.1.1.8). Catalysed by glycerol-3-phosphate dehydrogenase (NAD+): 101488572, 101491739, 101495523, 101495780, 101497678, 101507906.
- sn-Glycerol 3-phosphate <=> Glycerone phosphate. sn-Glycerol 3-phosphate + FAD <=> Glycerone phosphate + FADH2 (R00848, EC 1.1.5.3). Catalysed by glycerol-3-phosphate dehydrogenase: 101497363, 101503612.
- sn-Glycerol 3-phosphate <=> 1-Acyl-sn-glycerol 3-phosphate. sn-Glycerol 3-phosphate + Acyl-CoA <=> 1-Acyl-sn-glycerol 3-phosphate + CoA (R00851, EC 2.3.1.15). Catalysed by glycerol-3-phosphate O-acyltransferase 3/4: 101489554, 101512521; glycerol-3-phosphate acyltransferase: 101495509, 101498386, 101500522, 101504751, 101505408, 101506601, 101510329.
- sn-Glycerol 3-phosphate <=> 2-Acyl-sn-glycerol 3-phosphate. sn-Glycerol 3-phosphate + Acyl-CoA <=> 2-Acyl-sn-glycerol 3-phosphate + CoA (R06872, EC 2.3.1.198). Catalysed by glycerol-3-phosphate acyltransferase: 101495509, 101498386, 101500522, 101504751, 101505408, 101506601, 101510329.
- D-Ribulose 5-phosphate <=> D-Xylulose 5-phosphate (R01529, EC 5.1.3.1). Catalysed by ribulose-phosphate 3-epimerase: 101489323, 101490106, 101491133, 101501537.
- 4-Hydroxy-3-polyprenylbenzoate <=> 3,4-Dihydroxy-5-polyprenylbenzoate. 4-Hydroxy-3-polyprenylbenzoate + 2 Reduced [2Fe-2S] ferredoxin + Oxygen + 2 H+ <=> 3,4-Dihydroxy-5-polyprenylbenzoate + 2 Oxidized [2Fe-2S] ferredoxin + H2O (R08770, EC 1.14.15.45). Catalysed by 4-hydroxy-3-polyprenylbenzoate 5-hydroxylase / 2-methoxy-6-polyprenylphenol 4-hydroxylase: 101509373.
- 3,4-Dihydroxy-5-polyprenylbenzoate <=> 3-Methoxy-4-hydroxy-5-polyprenylbenzoate. 3,4-Dihydroxy-5-polyprenylbenzoate + S-Adenosyl-L-methionine <=> 3-Methoxy-4-hydroxy-5-polyprenylbenzoate + S-Adenosyl-L-homocysteine (R08771, EC 2.1.1.114). Catalysed by polyprenyldihydroxybenzoate methyltransferase / 3-demethylubiquinol 3-O-methyltransferase: 101514643.
- 3-Methoxy-4-hydroxy-5-polyprenylbenzoate <=> 2-Polyprenyl-6-methoxyphenol. 3-Methoxy-4-hydroxy-5-polyprenylbenzoate <=> 2-Polyprenyl-6-methoxyphenol + CO2 (R08772, EC 4.1.1.130). Catalysed by 4-hydroxy-3-methoxy-5-polyprenylbenzoate decarboxylase: 101502607, 101508525.
- 2-Polyprenyl-6-methoxyphenol <=> 2-Polyprenyl-6-methoxy-1,4-benzoquinone. 2-Polyprenyl-6-methoxyphenol + Oxygen <=> 2-Polyprenyl-6-methoxy-1,4-benzoquinone + H2O (R08773, EC 1.14.13.-). Catalysed by 4-hydroxy-3-polyprenylbenzoate 5-hydroxylase / 2-methoxy-6-polyprenylphenol 4-hydroxylase: 101509373.
- 2-Polyprenyl-6-methoxy-1,4-benzoquinone <=> 2-Polyprenyl-3-methyl-6-methoxy-1,4-benzoquinone. 2-Polyprenyl-6-methoxy-1,4-benzoquinone + S-Adenosyl-L-methionine <=> 2-Polyprenyl-3-methyl-6-methoxy-1,4-benzoquinone + S-Adenosyl-L-homocysteine (R08774). Catalysed by 2-methoxy-6-polyprenyl-1,4-benzoquinol methylase: 101499517.
- 2-Polyprenyl-3-methyl-5-hydroxy-6-methoxy-1,4-benzoquinone <=> Ubiquinone. 2-Polyprenyl-3-methyl-5-hydroxy-6-methoxy-1,4-benzoquinone + S-Adenosyl-L-methionine <=> Ubiquinone + S-Adenosyl-L-homocysteine (R08781, EC 2.1.1.64). Catalysed by polyprenyldihydroxybenzoate methyltransferase / 3-demethylubiquinol 3-O-methyltransferase: 101514643.
- Indolylmethylthiohydroximate <=> Indolylmethyl-desulfoglucosinolate. Indolylmethylthiohydroximate + UDP-glucose <=> Indolylmethyl-desulfoglucosinolate + UDP (R08164, EC 2.4.1.195). Catalysed by N-hydroxythioamide S-beta-glucosyltransferase: 101500102.
- D-Fructose 6-phosphate <=> D-Fructose 1,6-bisphosphate. ATP + D-Fructose 6-phosphate <=> ADP + D-Fructose 1,6-bisphosphate (R00756, EC 2.7.1.11). Catalysed by 6-phosphofructokinase 1: 101488978, 101491465, 101492135, 101497369, 101498436, 101502189, 101502220, 101512819, 101514136.
- D-Fructose 1,6-bisphosphate <=> Glycerone phosphate + D-Glyceraldehyde 3-phosphate (R01068, EC 4.1.2.13). Catalysed by fructose-bisphosphate aldolase, class I: 101494431, aldolase (101496901), 101497227, 101499242, ALDC (101501462), 101503614, 101514784.
- D-Glyceraldehyde 3-phosphate <=> Glycerone phosphate (R01015, EC 5.3.1.1). Catalysed by triosephosphate isomerase (TIM): 101497316, 101505129, 101508592, 101508638.
- D-Glyceraldehyde 3-phosphate <=> 3-Phospho-D-glyceroyl phosphate. D-Glyceraldehyde 3-phosphate + Orthophosphate + NAD+ <=> 3-Phospho-D-glyceroyl phosphate + NADH + H+ (R01061, EC 1.2.1.12). Catalysed by glyceraldehyde 3-phosphate dehydrogenase (phosphorylating): 101491257, GAPDH (101491441), 101493264, 101504216.
- D-Glyceraldehyde 3-phosphate + D-Fructose 6-phosphate <=> D-Erythrose 4-phosphate + D-Xylulose 5-phosphate. D-Fructose 6-phosphate + D-Glyceraldehyde 3-phosphate <=> D-Erythrose 4-phosphate + D-Xylulose 5-phosphate (R01067, EC 2.2.1.1). Catalysed by transketolase: 101500139, 101511760.
- D-Glyceraldehyde 3-phosphate + Sedoheptulose 7-phosphate <=> D-Xylulose 5-phosphate + D-Ribose 5-phosphate. Sedoheptulose 7-phosphate + D-Glyceraldehyde 3-phosphate <=> D-Ribose 5-phosphate + D-Xylulose 5-phosphate (R01641, EC 2.2.1.1). Catalysed by transketolase: 101500139, 101511760.
- D-Ribose 5-phosphate <=> 5-Phospho-alpha-D-ribose 1-diphosphate. ATP + D-Ribose 5-phosphate <=> AMP + 5-Phospho-alpha-D-ribose 1-diphosphate (R01049, EC 2.7.6.1). Catalysed by ribose-phosphate pyrophosphokinase: 101488477, 101511593.
- D-Ribose 5-phosphate <=> D-Ribulose 5-phosphate (R01056, EC 5.3.1.6). Catalysed by ribose 5-phosphate isomerase A: 101494582, 101498920, 101515148.
- D-Glyceraldehyde 3-phosphate + Sedoheptulose 7-phosphate <=> D-Erythrose 4-phosphate + D-Fructose 6-phosphate. Sedoheptulose 7-phosphate + D-Glyceraldehyde 3-phosphate <=> D-Erythrose 4-phosphate + D-Fructose 6-phosphate (R08575, EC 2.2.1.2). Catalysed by transaldolase: 101500332, 101501711, 101507457.
- D-Fructose 6-phosphate <=> D-Fructose 1,6-bisphosphate. D-Fructose 1,6-bisphosphate + H2O <=> D-Fructose 6-phosphate + Orthophosphate (R00762, EC 3.1.3.11). Catalysed by fructose-1,6-bisphosphatase I: 101493514, 101494346, 101500563, 101513714.
- D-Fructose 6-phosphate <=> D-Fructose 1,6-bisphosphate. Diphosphate + D-Fructose 6-phosphate <=> Orthophosphate + D-Fructose 1,6-bisphosphate (R00764, EC 2.7.1.90). Catalysed by diphosphate-dependent phosphofructokinase: 101491165, 101493953, 101514175.
- 2-Oxoadipate <=> Glutaryl-CoA. 2-Oxoadipate + CoA + NAD+ <=> Glutaryl-CoA + CO2 + NADH + H+ (R01933, EC 1.2.1.-). Catalysed by dihydrolipoyl dehydrogenase: 101489871, 101491485, 101506895; 2-oxoglutarate dehydrogenase E2 component (dihydrolipoamide succinyltransferase): 101509571.
- L-2-Aminoadipate 6-semialdehyde <=> N6-(L-1,3-Dicarboxypropyl)-L-lysine. N6-(L-1,3-Dicarboxypropyl)-L-lysine + NAD+ + H2O <=> L-Glutamate + L-2-Aminoadipate 6-semialdehyde + NADH + H+ (R02313, EC 1.5.1.9). Catalysed by alpha-aminoadipic semialdehyde synthase: 101500267.
- N6-(L-1,3-Dicarboxypropyl)-L-lysine <=> L-Lysine. N6-(L-1,3-Dicarboxypropyl)-L-lysine + NADP+ + H2O <=> L-Lysine + 2-Oxoglutarate + NADPH + H+ (R00716, EC 1.5.1.8). Catalysed by alpha-aminoadipic semialdehyde synthase: 101500267.
- L-2-Aminoadipate <=> L-2-Aminoadipate 6-semialdehyde. L-2-Aminoadipate 6-semialdehyde + NAD+ + H2O <=> L-2-Aminoadipate + NADH + H+ (R03102, EC 1.2.1.31). Catalysed by aldehyde dehydrogenase family 7 member A1: 101513733.
- L-2-Aminoadipate <=> L-2-Aminoadipate 6-semialdehyde. L-2-Aminoadipate 6-semialdehyde + NADP+ + H2O <=> L-2-Aminoadipate + NADPH + H+ (R03103, EC 1.2.1.31). Catalysed by aldehyde dehydrogenase family 7 member A1: 101513733.
- Indole <=> L-Tryptophan. L-Serine + Indole <=> L-Tryptophan + H2O (R00674, EC 4.2.1.20). Catalysed by tryptophan synthase alpha chain: 101507894; tryptophan synthase beta chain: 101502024, 101504226, 101505552; tryptophan synthase beta chain: 101496245.
- S-Adenosyl-L-methionine <=> S-Adenosylmethioninamine. S-Adenosyl-L-methionine + H+ <=> S-Adenosylmethioninamine + CO2 (R00178, EC 4.1.1.50). Catalysed by S-adenosylmethionine decarboxylase: 101491737, 101508792, 101515156, 140918584.
- Gibberellin A9 <=> Gibberellin A51. Gibberellin A9 + 2-Oxoglutarate + Oxygen <=> Gibberellin A51 + Succinate + CO2 (R06337, EC 1.14.11.13). Catalysed by gibberellin 2beta-dioxygenase: 101488778, 101491391, 101494727, 101497057, 101502300, 101504070, 101510182, 101510845, 101511169, 101513626, 101514491, 101515302.
- Gibberellin A51 <=> Gibberellin A51-catabolite (R06343, EC 1.14.11.13). Catalysed by gibberellin 2beta-dioxygenase: 101488778, 101491391, 101494727, 101497057, 101502300, 101504070, 101510182, 101510845, 101511169, 101513626, 101514491, 101515302.
- L-Arginine <=> Urea + L-Ornithine. L-Arginine + H2O <=> L-Ornithine + Urea (R00551, EC 3.5.3.1). Catalysed by arginase: 101497220.
- L-Arginine <=> Agmatine. L-Arginine <=> Agmatine + CO2 (R00566, EC 4.1.1.19). Catalysed by arginine decarboxylase: 101497888.
- Agmatine <=> N-Carbamoylputrescine. Agmatine + H2O <=> N-Carbamoylputrescine + Ammonia (R01416, EC 3.5.3.12). Catalysed by agmatine deiminase: 101501641, 101506298.
- Isocitrate <=> 2-Oxoglutarate. Isocitrate + NAD+ <=> 2-Oxoglutarate + CO2 + NADH + H+ (R00709, EC 1.1.1.41). Catalysed by isocitrate dehydrogenase (NAD+): 101491000, 101493754, 101507911, 101513648.
- Isocitrate <=> Oxalosuccinate. Isocitrate + NADP+ <=> Oxalosuccinate + NADPH + H+ (R01899, EC 1.1.1.42). Catalysed by isocitrate dehydrogenase: 101490341, 101490353, 101498989.
- Oxalosuccinate <=> 2-Oxoglutarate. Oxalosuccinate <=> 2-Oxoglutarate + CO2 (R00268, EC 1.1.1.42). Catalysed by isocitrate dehydrogenase: 101490341, 101490353, 101498989.
- (S)-Malate <=> Fumarate. (S)-Malate <=> Fumarate + H2O (R01082, EC 4.2.1.2). Catalysed by fumarate hydratase, class II: 101512712.
- D-Glucose 1-phosphate <=> ADP-glucose. ADP-glucose + H2O <=> AMP + D-Glucose 1-phosphate (R00951, EC 3.6.1.21). Catalysed by ADP-sugar diphosphatase: 101493191.
- D-Glucose 1-phosphate <=> alpha-D-Glucose 6-phosphate (R00959, EC 5.4.2.2). Catalysed by phosphoglucomutase: 101490273, 101501824.
- alpha-D-Glucose 6-phosphate <=> beta-D-Glucose 6-phosphate (R02739, EC 5.1.3.15, 5.3.1.9). Catalysed by glucose-6-phosphate 1-epimerase: 101499665, 101502282, 101506058, 101506359, 101508799, 101510208; glucose-6-phosphate isomerase: 101497574, 101502187.
- beta-D-Glucose 6-phosphate <=> D-Glucono-1,5-lactone 6-phosphate. beta-D-Glucose 6-phosphate + NADP+ <=> D-Glucono-1,5-lactone 6-phosphate + NADPH + H+ (R02736, EC 1.1.1.363, 1.1.1.49). Catalysed by glucose-6-phosphate 1-dehydrogenase: 101494735, 101495934, 101498020, 101503278, 101505505.
- D-Glucono-1,5-lactone 6-phosphate <=> 6-Phospho-D-gluconate. D-Glucono-1,5-lactone 6-phosphate + H2O <=> 6-Phospho-D-gluconate (R02035, EC 3.1.1.31). Catalysed by 6-phosphogluconolactonase: 101492815, 101501393, 101506419, 101506745.
- 6-Phospho-D-gluconate <=> D-Ribulose 5-phosphate. 6-Phospho-D-gluconate + NADP+ <=> D-Ribulose 5-phosphate + CO2 + NADPH + H+ (R01528, EC 1.1.1.44). Catalysed by 6-phosphogluconate dehydrogenase: 101506872, 101509898.
- 6-Phospho-D-gluconate <=> D-Ribulose 5-phosphate. 6-Phospho-D-gluconate + NAD+ <=> D-Ribulose 5-phosphate + CO2 + NADH + H+ (R10221, EC 1.1.1.343). Catalysed by 6-phosphogluconate dehydrogenase: 101506872, 101509898.
- beta-D-Glucose 6-phosphate <=> D-Glucono-1,5-lactone 6-phosphate. beta-D-Glucose 6-phosphate + NAD+ <=> D-Glucono-1,5-lactone 6-phosphate + NADH + H+ (R10907, EC 1.1.1.363). Catalysed by glucose-6-phosphate 1-dehydrogenase: 101494735, 101495934, 101498020, 101503278, 101505505.
- alpha-D-Glucose 6-phosphate <=> beta-D-Fructose 6-phosphate (R02740, EC 5.3.1.9). Catalysed by glucose-6-phosphate isomerase: 101497574, 101502187.
- alpha-D-Glucose 6-phosphate <=> D-Fructose 6-phosphate (R13199, EC 5.3.1.9). Catalysed by glucose-6-phosphate isomerase: 101497574, 101502187.
- D-Glucose 1-phosphate <=> D-Glucose 6-phosphate (R08639, EC 5.4.2.2). Catalysed by phosphoglucomutase: 101490273, 101501824.
- D-Glucose 6-phosphate <=> D-Glucose. ATP + D-Glucose <=> ADP + D-Glucose 6-phosphate (R00299, EC 2.7.1.1). Catalysed by hexokinase: 101489163, 101489792, 101494379, 101494846, 101500811, 101513398.
- D-Gluconic acid <=> 6-Phospho-D-gluconate. ATP + D-Gluconic acid <=> ADP + 6-Phospho-D-gluconate (R01737, EC 2.7.1.12). Catalysed by gluconokinase: 101498798.
- D-Glucose 6-phosphate <=> D-Fructose 6-phosphate (R00771, EC 5.3.1.9). Catalysed by glucose-6-phosphate isomerase: 101497574, 101502187.
- D-Glucose 6-phosphate <=> 1D-myo-Inositol 3-phosphate (R07324, EC 5.5.1.4). Catalysed by myo-inositol-1-phosphate synthase: 101498756, 101499706.
- 1D-myo-Inositol 3-phosphate <=> myo-Inositol. 1D-myo-Inositol 3-phosphate + H2O <=> myo-Inositol + Orthophosphate (R01187, EC 3.1.3.25). Catalysed by myo-inositol-1(or 4)-monophosphatase: 101498330; inositol-phosphate phosphatase / L-galactose 1-phosphate phosphatase: 101496687; inositol-phosphate phosphatase / L-galactose 1-phosphate phosphatase / histidinol-phosphatase: 101502853.
- 1D-myo-Inositol 3-phosphate <=> myo-Inositol. ATP + myo-Inositol <=> ADP + 1D-myo-Inositol 3-phosphate (R07279, EC 2.7.1.64). Catalysed by 1D-myo-inositol 3-kinase: 101500912.
- Starch <=> D-Glucose 1-phosphate. Starch + Orthophosphate <=> Amylose + D-Glucose 1-phosphate (R02111, EC 2.4.1.1). Catalysed by glycogen phosphorylase: 101492670, 101506144, 101509211, 101510928; 4-alpha-glucanotransferase: 101492564, 101500626.
- Starch <=> Maltose + Dextrin. Starch <=> Dextrin + Maltose (R02112, EC 3.2.1.1, 3.2.1.2). Catalysed by alpha-amylase: 101492411, 101504221, 101506967, 101507296, 101508459, 101508872, 113785442; beta-amylase: 101491794, 101494122, 101496832, 101498026, 101503037, 101504547, 101508440, 101515027.
- Maltodextrin <=> Maltose. Maltodextrin + H2O <=> Maltose (R11262, EC 3.2.1.1, 3.2.1.2). Catalysed by alpha-amylase: 101492411, 101504221, 101506967, 101507296, 101508459, 101508872, 113785442; beta-amylase: 101491794, 101494122, 101496832, 101498026, 101503037, 101504547, 101508440, 101515027.
- alpha,alpha-Trehalose <=> D-Glucose. alpha,alpha-Trehalose + H2O <=> 2 D-Glucose (R00010, EC 3.2.1.28). Catalysed by alpha,alpha-trehalase: 101511356.
- Naringenin <=> Eriodictyol. Naringenin + [Reduced NADPH---hemoprotein reductase] + Oxygen <=> Eriodictyol + [Oxidized NADPH---hemoprotein reductase] + H2O (R02442, EC 1.14.14.81, 1.14.14.82). Catalysed by flavonoid 3'-monooxygenase: 101507543, 101510693; flavonoid 3',5'-hydroxylase: 101503703.
- Eriodictyol <=> Taxifolin. Eriodictyol + 2-Oxoglutarate + Oxygen <=> Taxifolin + Succinate + CO2 (R03640, EC 1.14.11.9). Catalysed by naringenin 3-dioxygenase: 101492596, 101492925, 101501974.
- Taxifolin <=> Quercetin. Taxifolin + 2-Oxoglutarate + Oxygen <=> Quercetin + Succinate + CO2 + H2O (R02160, EC 1.14.20.6). Catalysed by flavonol synthase: 101504604, 101509377.
- Isoquercitrin <=> Rutin. Isoquercitrin + UDP-L-rhamnose <=> Rutin + UDP (R04900, EC 2.4.1.159). Catalysed by flavonol-3-O-glucoside L-rhamnosyltransferase: UGT79A5 (101512184).
- Isoquercitrin <=> Quercetin 3-O-beta-D-glucosyl-(1->2)-beta-D-glucoside. Isoquercitrin + UDP-glucose <=> Quercetin 3-O-beta-D-glucosyl-(1->2)-beta-D-glucoside + UDP (R06812, EC 2.4.1.239). Catalysed by flavonol-3-O-glucoside/galactoside glucosyltransferase: UGT79B27 (101494200), 101505166, UGT79B24 (101505479), 101505816, UGT79B25 (101506130), UGT79B23 (101506461), UGT79B26 (101506787), UGT79B22 (101514364), UGT79B21 (101515694).
- Quercetin <=> Myricetin. Quercetin + [Reduced NADPH---hemoprotein reductase] + Oxygen <=> Myricetin + [Oxidized NADPH---hemoprotein reductase] + H2O (R10258, EC 1.14.14.81). Catalysed by flavonoid 3',5'-hydroxylase: 101503703.
- Taxifolin <=> Dihydromyricetin. Taxifolin + [Reduced NADPH---hemoprotein reductase] + Oxygen <=> Dihydromyricetin + [Oxidized NADPH---hemoprotein reductase] + H2O (R03639, EC 1.14.14.81). Catalysed by flavonoid 3',5'-hydroxylase: 101503703.
- Dihydromyricetin <=> Myricetin. Dihydromyricetin + 2-Oxoglutarate + Oxygen <=> Myricetin + Succinate + CO2 + H2O (R06539, EC 1.14.20.6). Catalysed by flavonol synthase: 101504604, 101509377.
- Eriodictyol <=> Pentahydroxyflavanone. Eriodictyol + [Reduced NADPH---hemoprotein reductase] + Oxygen <=> Pentahydroxyflavanone + [Oxidized NADPH---hemoprotein reductase] + H2O (R04902, EC 1.14.14.81). Catalysed by flavonoid 3',5'-hydroxylase: 101503703.
- Pentahydroxyflavanone <=> Dihydromyricetin. Pentahydroxyflavanone + 2-Oxoglutarate + Oxygen <=> Dihydromyricetin + Succinate + CO2 (R05039, EC 1.14.11.9). Catalysed by naringenin 3-dioxygenase: 101492596, 101492925, 101501974.
- Eriodictyol <=> Luteolin. Eriodictyol + [Reduced NADPH---hemoprotein reductase] + Oxygen <=> Luteolin + [Oxidized NADPH---hemoprotein reductase] + 2 H2O (R12279, EC 1.14.19.76). Catalysed by flavone synthase II: 101511254.
- Apigenin <=> Luteolin. Apigenin + [Reduced NADPH---hemoprotein reductase] + Oxygen <=> Luteolin + [Oxidized NADPH---hemoprotein reductase] + H2O (R06537, EC 1.14.14.81, 1.14.14.82). Catalysed by flavonoid 3'-monooxygenase: 101507543, 101510693; flavonoid 3',5'-hydroxylase: 101503703.
- Naringenin <=> Apigenin. Naringenin + [Reduced NADPH---hemoprotein reductase] + Oxygen <=> Apigenin + [Oxidized NADPH---hemoprotein reductase] + 2 H2O (R12278, EC 1.14.19.76). Catalysed by flavone synthase II: 101511254.
- Succinate <=> Succinyl-CoA. GTP + Succinate + CoA <=> GDP + Orthophosphate + Succinyl-CoA (R00432, EC 6.2.1.4). Catalysed by succinyl-CoA synthetase alpha subunit: 101490583; succinyl-CoA synthetase beta subunit: 101493504.
- Succinate <=> Succinyl-CoA. ITP + Succinate + CoA <=> IDP + Orthophosphate + Succinyl-CoA (R00727, EC 6.2.1.4). Catalysed by succinyl-CoA synthetase alpha subunit: 101490583; succinyl-CoA synthetase beta subunit: 101493504.
- Succinate <=> Fumarate. Quinone + Succinate <=> Hydroquinone + Fumarate (R02164, EC 1.3.5.1). Catalysed by succinate dehydrogenase (ubiquinone) flavoprotein subunit: 101500295, 101513215; succinate dehydrogenase (ubiquinone) iron-sulfur subunit: 101492705; succinate dehydrogenase (ubiquinone) cytochrome b560 subunit: 101495449; succinate dehydrogenase (ubiquinone) subunit 4: 101509193.
- O-Phospho-L-homoserine <=> L-Cystathionine. O-Phospho-L-homoserine + L-Cysteine <=> L-Cystathionine + Orthophosphate (R13363, EC 2.5.1.160). Catalysed by plant cystathionine gamma-synthase: 101491511.
- L-Threonine <=> Glycine. L-Threonine <=> Glycine + Acetaldehyde (R00751, EC 4.1.2.48). Catalysed by threonine aldolase: 101513360, 101515415.
- L-Threonine <=> 2-Oxobutanoate. L-Threonine <=> 2-Oxobutanoate + Ammonia (R00996, EC 4.3.1.19). Catalysed by threonine dehydratase: 101494789, 101508349, 101512071.
- Daidzein <=> 2'-Hydroxydaidzein. Daidzein + [Reduced NADPH---hemoprotein reductase] + Oxygen <=> 2'-Hydroxydaidzein + [Oxidized NADPH---hemoprotein reductase] + H2O (R06606, EC 1.14.14.90). Catalysed by isoflavone/4'-methoxyisoflavone 2'-hydroxylase: 101489020, 101502156, CYP81E3, 101502775, 101503091, 101505947, CYP81E2.
- Daidzein <=> Isoformononetin. Daidzein + S-Adenosyl-L-methionine <=> Isoformononetin + S-Adenosyl-L-homocysteine (R07724, EC 2.1.1.150). Catalysed by isoflavone-7-O-methyltransferase: 101505606.
- Formononetin <=> Calycosin. Formononetin + [Reduced NADPH---hemoprotein reductase] + Oxygen <=> Calycosin + [Oxidized NADPH---hemoprotein reductase] + H2O (R03006, EC 1.14.14.88). Catalysed by isoflavone 3'-hydroxylase: CYP81E5 (101503563), CYP81E4 (101503888).
- Pseudobaptigenin <=> 2',7-Dihydroxy-4',5'-methylenedioxyisoflavone. Pseudobaptigenin + [Reduced NADPH---hemoprotein reductase] + Oxygen <=> 2',7-Dihydroxy-4',5'-methylenedioxyisoflavone + [Oxidized NADPH---hemoprotein reductase] + H2O (R07746, EC 1.14.14.90). Catalysed by isoflavone/4'-methoxyisoflavone 2'-hydroxylase: 101489020, 101502156, CYP81E3, 101502775, 101503091, 101505947, CYP81E2.
- 2',7-Dihydroxy-4',5'-methylenedioxyisoflavone <=> (+)-Sophorol. 2',7-Dihydroxy-4',5'-methylenedioxyisoflavone + NADPH + H+ <=> (+)-Sophorol + NADP+ (R07747, EC 1.3.1.45). Catalysed by 2'-hydroxyisoflavone reductase: IFR.
